One subsystem of AGORA2 Bacillus amyloliquefaciens FZB42, a genome-scale metabolic model of Bacillus amyloliquefaciens FZB42, version 2.01: 7 reactions and 7 genes.

reaction | equation | compartment | EC | gene rule | PMID
5-aminosalicylic acid acetylation | 5-Aminosalicylic Acid (Mesalamine) + Acetyl-CoA → N-Acetyl-5-Aminosalicylic Acid + Coenzyme A | cytosol | - | 326423.5.3241_48.peg | -
Glycerone Phosphate Phosphohydrolase (Fostamatinib) | O2 [extracellular space] + R788 (Fostamatinib) [extracellular space] → Carbon dioxide [extracellular space] + proton [cytosol] + hydrogenphosphate [cytosol] + R406 [extracellular space] | several | - | 326423.5.934.peg | -
Chloramphenicol Microbiota nitroreduction | Chloramphenicol + proton + Nicotinamide adenine dinucleotide phosphate - reduced ⇌ Water + Nicotinamide adenine dinucleotide phosphate + Nitrosochloramphenicol | cytosol | - | 326423.5.1946.peg or 326423.5.251.peg or 326423.5.3832.peg or 326423.5.776.peg | -
Clonazepam Microbiota nitroreduction | Clonazepam + 3 proton + 3 Nicotinamide adenine dinucleotide phosphate - reduced ⇌ 7-Aminoclonazepam + 2 Water + 3 Nicotinamide adenine dinucleotide phosphate | cytosol | - | 326423.5.1946.peg or 326423.5.251.peg or 326423.5.3832.peg or 326423.5.776.peg | -
Cytidine Deaminase (Gemcitabine) | Gemcitabine + Water + proton → 2,2-Difluorodeoxyuridine + Ammonium | cytosol | - | 326423.5.2384.peg | -
5-aminosalicylic acid acetylation | Acetyl-CoA + Isoniazid ⇌ N-Acetylisoniazid + Coenzyme A | cytosol | - | 326423.5.3241_48.peg | -
Nitrazepam Microbiota nitroreduction | 3 proton + 3 Nicotinamide adenine dinucleotide phosphate - reduced + Nitrazepam, Benzalin, Neozepam ⇌ 7-Amino Nitrozepam + 2 Water + 3 Nicotinamide adenine dinucleotide phosphate | cytosol | - | 326423.5.1946.peg or 326423.5.251.peg or 326423.5.3832.peg or 326423.5.776.peg | -

Subsystem: Drug metabolism